EcuniculiEcunIII-L (maureencarey/paradigm): Reactions with no subsystem
Organism: an organism or community that the file does not name
72 reactions and 23 genes.

1. Glutaredoxin reductase (GRXR), EC 1.8.4.2
   Glutaredoxin (oxidized) + 2 Reduced glutathione => Glutaredoxin (reduced) + Oxidized glutathione  (cytosol)
   Genes: M970_051390-t41_1-p1

2. Cardiolipin Synthase (Saureus) (CLPNS_SA)
   0.04 Phosphatidylglycerol (Saureus) => 0.02 Cardiolipin (Saureus) + Glycerol  (cytosol)
   Genes: M970_111170-t41_1-p1

3. Alcohol dehydrogenase (ethanol, NADP), chloroplast (ALCDH_nadp_hic)
   Acetaldehyde + H+ + NADPH => Ethanol + NADP+  (cytosol)
   Genes: M970_010810-t41_1-p1

4. Palmitoyl-CoA:retinol O-acyltransferase (cis-retinol) (CRETINOLPMTACTc)
   Palmitoyl-CoA (n-C16:0CoA) + 11-cis-Retinol => CoA + 11-cis-Retinyl palmitate  (cytosol)
   Genes: M970_100200-t41_1-p1

5. Glycolipid 1 2 alpha D mannosyltransferase  Golgi apparatus (G12MT1gc)
   GDP-D-mannose + alpha D mannosyl 2 beta D mannosyl diacetylchitobiosyldiphosphodolichol => GDP + H+ + alpha D mannosyl 3 beta D mannosyl diacetylchitodiphosphodolichol  (cytosol)
   Genes: M970_041080-t41_1-p1

6. Glycolipid 1 2 alpha D mannosyltransferase  Golgi apparatus (G12MT2gc)
   GDP-D-mannose + alpha D mannosyl 3 beta D mannosyl diacetylchitodiphosphodolichol => GDP + H+ + alpha D Mannosyl 4 beta D mannosyl diacetylchitobiosyldiphosphodolichol  (cytosol)
   Genes: M970_041080-t41_1-p1

7. Palmitoyl-CoA:retinol O-acyltransferase (trans-retinol) (TRETINOLPMTACTc)
   Palmitoyl-CoA (n-C16:0CoA) + All-trans-Retinol => CoA + All-trans-Retinyl palmitate  (cytosol)
   Genes: M970_100200-t41_1-p1

8. Fatty acid oxidation (FAO141p_oddc)
   6 CoA + 6 H2O + 6 NAD+ + 5 O2 + Tetradecenoyl-CoA (n-C14:1CoA) => 7 Acetyl-CoA + 5 Hydrogen peroxide + 6 H+ + 6 NADH  (cytosol)
   Genes: M970_060880-t41_1-p1

9. Acetyl-CoA:retinol O-acyltransferase (RETINOLACACTc)
   Acetyl-CoA + All-trans-Retinol => CoA + All-trans-Retinyl acetate  (cytosol)
   Genes: M970_100200-t41_1-p1

10. Acetyl-CoA:glycine C-acetyltransferase (GLYATxc)
   Acetyl-CoA + Glycine => L-2-Amino-3-oxobutanoate + CoA + H+  (cytosol)
   Genes: M970_020800-t41_1-p1

11. Fatty acid oxidation (FAO182p_oddoddc)
   8 CoA + 8 H2O + 8 NAD+ + 6 O2 + Octadecynoyl CoA n C182CoA => 9 Acetyl-CoA + 6 Hydrogen peroxide + 8 H+ + 8 NADH  (cytosol)
   Genes: M970_060880-t41_1-p1

12. Murein L,D-endopeptidase (murein5px3p) (periplasm) (MLDEP2ppc)
   H2O + Two disacharide linked murein units, pentapeptide corsslinked tripeptide (A2pm->A2pm) (middle of chain) => Two linked disacharide pentapeptide and tripeptide murein units (uncrosslinked, middle of chain)  (extracellular space)
   Genes: M970_060680-t41_1-p1

13. ATP:GDP phosphotransferase, mitochondria (ATGDmc)
   ATP + GDP + H+ => ADP + GTP  (cytosol)
   Genes: M970_061520-t41_1-p1

14. Long-chain-fatty-acid-[acyl-carrier-protein] ligase (18:1(9Z)) (AACP1819ZSc)
   Acyl carrier protein + ATP + Octadecenoate (18:1(9Z)) => AMP + H+ + Cis-octadec-9-enoyl-[acyl-carrier protein] ((9Z)-n-C18:1) + Diphosphate  (cytosol)
   Genes: M970_100830-t41_1-p1

15. Long-chain-fatty-acid-[acyl-carrier-protein] ligase (14:0) (AACPS1_1c)
   Acyl carrier protein + ATP + Tetradecanoate (n-C14:0) => AMP + H+ + Myristoyl-ACP (n-C14:0ACP) + Diphosphate  (cytosol)
   Genes: M970_100830-t41_1-p1

16. Long-chain-fatty-acid-[acyl-carrier-protein] ligase (16:0) (AACPS3_1c)
   Acyl carrier protein + ATP + Hexadecanoate (n-C16:0) => AMP + H+ + Palmitoyl-ACP (n-C16:0ACP) + Diphosphate  (cytosol)
   Genes: M970_100830-t41_1-p1

17. Long-chain-fatty-acid-[acyl-carrier-protein] ligase (16:1(9Z)) (AACPS4_1c)
   Acyl carrier protein + ATP + Hexadecenoate (n-C16:1) => AMP + H+ + Cis-hexadec-9-enoyl-[acyl-carrier protein] (n-C16:1) + Diphosphate  (cytosol)
   Genes: M970_100830-t41_1-p1

18. Inorganic pyrophosphatase (IDPmc)
   H2O + Diphosphate => 2 Phosphate  (cytosol)
   Genes: M970_100240-t41_1-p1

19. Fructose-bisphosphate aldolase (FBAhc)
   Beta-D-Fructose 1,6-bisphosphate => Dihydroxyacetone phosphate + Glyceraldehyde 3-phosphate  (cytosol)
   Genes: M970_010060-t41_1-p1

20. Sedoheptulose 1,7-bisphosphate D-glyceraldehyde-3-phosphate-lyase (FBA3hic)
   Dihydroxyacetone phosphate + D-Erythrose 4-phosphate => Sedoheptulose 1,7-bisphosphate  (cytosol)
   Genes: M970_010060-t41_1-p1

21. Pyruvate dehydrogenase (lipoamide), chloroplast irreversible (PDHam2hic)
   2-(alpha-Hydroxyethyl)thiamine diphosphate + Lipoamide => S-Acetyldihydrolipoamide + Thiamine diphosphate  (cytosol)
   Genes: M970_091070-t41_1-p1

22. 3-methyl-2-oxobutanoate dehydrogenase, 4-Methyl-2-oxopentanoate transforming (MOD_4mopc)
   4-Methyl-2-oxopentanoate + H+ + Thiamine diphosphate => 3-Methyl-1-hydroxybutyl-ThPP + CO2  (cytosol)
   Genes: M970_041110-t41_1-p1

23. 3-methyl-2-oxobutanoate dehydrogenase, 3-Methyl-1-hydroxybutyl-ThPP transforming (MOD_3mhtppc)
   3-Methyl-1-hydroxybutyl-ThPP + Lipoamide => S-(3-Methylbutanoyl)-dihydrolipoamide + Thiamine diphosphate  (cytosol)
   Genes: M970_041110-t41_1-p1

24. 3-methyl-2-oxobutanoate dehydrogenase (MODc)
   3-Methyl-2-oxobutanoate + H+ + Thiamine diphosphate => 2-Methyl-1-hydroxypropyl-ThPP + CO2  (cytosol)
   Genes: M970_041110-t41_1-p1

25. 3-methyl-2-oxobutanoate dehydrogenase, 2-Methyl-1-hydroxypropyl-ThPP transforming (MOD_2mhopc)
   2-Methyl-1-hydroxypropyl-ThPP + Lipoamide => S-(2-Methylpropanoyl)-dihydrolipoamide + Thiamine diphosphate  (cytosol)
   Genes: M970_041110-t41_1-p1

26. 3-methyl-2-oxobutanoate dehydrogenase, 3-Methyl-2-oxopentanoate transforming (MOD_3mopc)
   (S)-3-Methyl-2-oxopentanoate + H+ + Thiamine diphosphate => 2-Methyl-1-hydroxybutyl-ThPP + CO2  (cytosol)
   Genes: M970_041110-t41_1-p1

27. 3-methyl-2-oxobutanoate dehydrogenase, 2-Methyl-1-hydroxybutyl-ThPP transforming (MOD_2mbdhlc)
   2-Methyl-1-hydroxybutyl-ThPP + Lipoamide => S-(2-Methylbutanoyl)-dihydrolipoamide + Thiamine diphosphate  (cytosol)
   Genes: M970_041110-t41_1-p1

28. Pyruvate dehydrogenase (lipoamide), mitochondrial irreversible (PDHam2mic)
   2-(alpha-Hydroxyethyl)thiamine diphosphate + Lipoamide => S-Acetyldihydrolipoamide + Thiamine diphosphate  (cytosol)
   Genes: (M970_041110-t41_1-p1 and M970_091070-t41_1-p1) or M970_041110-t41_1-p1

29. Fatty acid oxidation (FAO141p_evenc)
   6 CoA + 6 H2O + 6 NAD+ + NADPH + 6 O2 + Tetradecenoyl-CoA (n-C14:1CoA) => 7 Acetyl-CoA + 6 Hydrogen peroxide + 5 H+ + 6 NADH + NADP+  (cytosol)
   Genes: M970_060880-t41_1-p1

30. Fatty acid oxidation (FAO161p_oddc)
   7 CoA + 7 H2O + Hexadecenoyl-CoA (n-C16:1CoA) + 7 NAD+ + 6 O2 => 8 Acetyl-CoA + 6 Hydrogen peroxide + 7 H+ + 7 NADH  (cytosol)
   Genes: M970_060880-t41_1-p1

31. Fatty acid oxidation (FAO181p_evenc)
   8 CoA + 8 H2O + 8 NAD+ + NADPH + 8 O2 + Octadecenoyl-CoA (n-C18:1CoA) => 9 Acetyl-CoA + 8 Hydrogen peroxide + 7 H+ + 8 NADH + NADP+  (cytosol)
   Genes: M970_060880-t41_1-p1

32. Fatty acid oxidation (FAO181p_oddc)
   8 CoA + 8 H2O + 8 NAD+ + 7 O2 + Octadecenoyl-CoA (n-C18:1CoA) => 9 Acetyl-CoA + 7 Hydrogen peroxide + 8 H+ + 8 NADH  (cytosol)
   Genes: M970_060880-t41_1-p1

33. Fatty acid oxidation (FAO182p_evenevenc)
   8 CoA + 8 H2O + 8 NAD+ + 2 NADPH + 8 O2 + Octadecynoyl CoA n C182CoA => 9 Acetyl-CoA + 8 Hydrogen peroxide + 6 H+ + 8 NADH + 2 NADP+  (cytosol)
   Genes: M970_060880-t41_1-p1

34. Fatty acid oxidation (FAO182p_evenoddc)
   8 CoA + 8 H2O + 8 NAD+ + NADPH + 7 O2 + Octadecynoyl CoA n C182CoA => 9 Acetyl-CoA + 7 Hydrogen peroxide + 7 H+ + 8 NADH + NADP+  (cytosol)
   Genes: M970_060880-t41_1-p1

35. Acetyl CoA C acyltransferase  decanoyl CoA   peroxisomal (ACACT5pc)
   3-Oxododecanoyl-CoA + CoA => Acetyl-CoA + Decanoyl-CoA (n-C10:0CoA)  (cytosol)
   Genes: M970_060880-t41_1-p1

36. Acetyl CoA C acetyltransferase  dodecanoyl   peroxisomal (ACACT6pc)
   3-Oxotetradecanoyl-CoA + CoA => Acetyl-CoA + Dodecanoyl-CoA (n-C12:0CoA)  (cytosol)
   Genes: M970_060880-t41_1-p1

37. Acetyl CoA acyltransferase  tetradecanoyl CoA   peroxisomal (ACACT7pc)
   3-Oxohexadecanoyl-CoA + CoA => Acetyl-CoA + Tetradecanoyl-CoA (n-C14:0CoA)  (cytosol)
   Genes: M970_060880-t41_1-p1

38. OHPHM6n (OHPHM6nc)
   2-Octaprenyl-6-hydroxyphenol (5 repeating units) + S-Adenosyl-L-methionine => 2-Octaprenyl-6-methoxyphenol (5 repeating units) + S-Adenosyl-L-homocysteine + H+  (cytosol)
   Genes: M970_040370-t41_1-p1

39. CDP diacylglycerol  serine O phosphatidyltransferae  yeast specific  mitochondrial (CDPDGPm_SCc)
   0.01 CDPdiacylglycerol yeast specific + Glycerol 3-phosphate => CMP + H+ + 0.01 Phosphatidylglycerophosphate yeast specific  (cytosol)
   Genes: M970_110840-t41_1-p1

40. Glycolate dehydrogenase (GCLDHc)
   Oxidized ferredoxin + Glycolate => Reduced ferredoxin + Glyoxylate  (cytosol)
   Genes: M970_070550-t41_1-p1

41. Transketolase 2 (TKT2hc)
   D-Erythrose 4-phosphate + D-Xylulose 5-phosphate => Beta-D-Fructose 6-phosphate + Glyceraldehyde 3-phosphate  (cytosol)
   Genes: M970_060060-t41_1-p1

42. Phosphoethanolamine lipid IVa transport via vector periplasm to extracellular (ENLIPIDAt1exc)
   Periplasmic lipid A binding protein + 1' Phosphoethanolamin lipidIVa => 1' Phosphoethanolamin lipidIVa  (extracellular space)
   Genes: M970_080070-t41_1-p1 or M970_101460-t41_1-p1

43. Dolichyl phosphate mannose  protein mannosyltransferase  endoplasmic reticular (DOLPMMerc)
   Dolichyl phosphate D mannose => Dolichol phosphate C15H27O4P + H+ + Mannan  (cytosol)
   Genes: (M970_021260-t41_1-p1 and M970_021260-t41_1-p1) or M970_021260-t41_1-p1

44. Phosphoglycerate kinase, chloroplast (PGKhc)
   3-Phospho-D-glyceroyl phosphate + ADP => 3-Phospho-D-glycerate + ATP  (cytosol)
   Genes: M970_050260-t41_1-p1

45. Hexanoyl-CoA:acetyl-CoA C-acyltransferase (ACACT3c)
   3-Oxooctanoyl-CoA + CoA => Acetyl-CoA + Hexanoyl-CoA (n-C6:0CoA)  (cytosol)
   Genes: M970_060880-t41_1-p1

46. Deoxyhypusine synthase  cytosolicmitochondrial (DXHPScmc)
   H2O + Ubiquinone 6 + Spermidine => 1 3 Diaminopropane + 4-Aminobutanal + Ubiquinol 6  (cytosol)
   Genes: M970_090920-t41_1-p1

47. Heme O monooxygenase  mitochondrial (HEMEOMOmc)
   Heme O C49H56FeN4O5 + NADH + O2 => H2O + Heme A C49H55FeN4O6 + NAD+  (cytosol)
   Genes: M970_070550-t41_1-p1

48. KATp (KATpc)
   3-Oxoacyl-CoA + CoA => Acetyl-CoA + Acyl-CoA  (cytosol)
   Genes: M970_060880-t41_1-p1

49. Acetyl CoA C acetyltransferase  octanoyl CoA   peroxisomal (ACACT4pc)
   3-Oxodecanoyl-CoA + CoA => Acetyl-CoA + Octanoyl-CoA (n-C8:0CoA)  (cytosol)
   Genes: M970_060880-t41_1-p1

50. Fatty acid oxidation  octanoyl CoA   peroxisomal (FAO80pc)
   3 CoA + 3 H2O + 3 NAD+ + 3 O2 + Octanoyl-CoA (n-C8:0CoA) => 4 Acetyl-CoA + 3 Hydrogen peroxide + 3 H+ + 3 NADH  (cytosol)
   Genes: M970_060880-t41_1-p1

51. Acetyl CoA acyltransferase  tetracosanoyl CoA   peroxisomal (ACACT9pc)
   3 Oxohexacosyl CoA + CoA => Acetyl-CoA + Tetracosanoyl CoA n C240CoA  (cytosol)
   Genes: M970_060880-t41_1-p1

52. Fatty acid oxidation  tetradecansoyl CoA   peroxisomal (FAO240pc)
   3 CoA + 3 H2O + 3 NAD+ + 3 O2 + Tetracosanoyl CoA n C240CoA => 3 Acetyl-CoA + 3 Hydrogen peroxide + 3 H+ + 3 NADH + Stearoyl-CoA (n-C18:0CoA)  (cytosol)
   Genes: M970_060880-t41_1-p1

53. Long-chain-fatty-acid-[acyl-carrier-protein] ligase (18:1(11Z)) (AACPS5_1c)
   Acyl carrier protein + ATP + Octadecenoate (n-C18:1) => AMP + H+ + Cis-octadec-11-enoyl-[acyl-carrier protein] (n-C18:1) + Diphosphate  (cytosol)
   Genes: M970_100830-t41_1-p1

54. Long-chain-fatty-acid-[acyl-carrier-protein] ligase (18:0) (AACPS6_1c)
   Acyl carrier protein + ATP + Octadecanoate (n-C18:0) => AMP + H+ + Octadecanoyl-ACP (n-C18:0ACP) + Diphosphate  (cytosol)
   Genes: M970_100830-t41_1-p1

55. Fructose-bisphosphate aldolase, flagellar (FBAfc)
   Beta-D-Fructose 1,6-bisphosphate => Dihydroxyacetone phosphate + Glyceraldehyde 3-phosphate  (cytosol)
   Genes: M970_010060-t41_1-p1

56. Butanoyl-CoA:acetyl-CoA C-butanoyltransferase (ACACT2c)
   3-Oxohexanoyl-CoA + CoA => Acetyl-CoA + Butanoyl-CoA  (cytosol)
   Genes: M970_060880-t41_1-p1

57. Fructose-bisphosphate aldolase, mitochondria (FBAmc)
   Beta-D-Fructose 1,6-bisphosphate => Dihydroxyacetone phosphate + Glyceraldehyde 3-phosphate  (cytosol)
   Genes: M970_010060-t41_1-p1

58. ATP:dGDP phosphotransferase, mitochondria (ATDGDmc)
   ATP + DGDP + H+ => ADP + DGTP  (cytosol)
   Genes: M970_061520-t41_1-p1

59. Fatty acid oxidation (FAO161p_evenc)
   7 CoA + 7 H2O + Hexadecenoyl-CoA (n-C16:1CoA) + 7 NAD+ + NADPH + 7 O2 => 8 Acetyl-CoA + 7 Hydrogen peroxide + 6 H+ + 7 NADH + NADP+  (cytosol)
   Genes: M970_060880-t41_1-p1

60. Murein L,D-endopeptidase (murein3px3p) (periplasm) (MLDEP1ppc)
   H2O + Two disacharide linked murein units, tripeptide crosslinked tripeptide (A2pm->A2pm) (middle of chain) => Two linked disacharide tripeptide murein units (uncrosslinked, middle of chain)  (extracellular space)
   Genes: M970_060680-t41_1-p1

61. Inorganic diphosphatase (IDPhc)
   H2O + Diphosphate => 2 Phosphate  (cytosol)
   Genes: M970_100240-t41_1-p1

62. generic_biomass
   0.1364 L-Alanine + 0.1349 L-Arginine + 0.6245 L-Asparagine + 0.2994 L-Aspartate + 60.01 ATP + 0.0674 L-Cysteine + 0.1353 L-Glutamine + 0.3505 L-Glutamate + 0.1827 Glycine + 0.1063 L-Histidine + 0.3566 L-Isoleucine + 0.3405 L-Leucine + 0.5124 L-Lysine + 0.1019 L-Methionine + 0.1823 L-Phenylalanine + 0.1085 L-Proline + 0.3055 L-Serine + 0.2045 L-Threonine + 0.02095 L-Tryptophan + 0.1379 L-Tyrosine + 0.203 L-Valine => 59.81 ADP + biomass + 59.81 H+ + 59.806 Phosphate  (cytosol)

63. protein aggregate reaction for biomass (protein_biomass)
   0.1364 L-Alanyl-tRNA(Ala) + 0.1349 L-Arginyl-tRNA(Arg) + 0.6245 L-Asparaginyl-tRNA(Asn) + 0.2994 L-Aspartyl-tRNA(Asp) + 0.0674 L-Cysteinyl-tRNA(Cys) + 0.1 N Formylmethionyl tRNA + 0.1353 L-Glutaminyl-tRNA(Gln) + 0.3505 L-Glutamyl-tRNA(Glu) + 0.1827 Glycyl-tRNA(Gly) + 0.1063 L-Histidyl-tRNA(His) + 0.3566 L-Isoleucyl-tRNA(Ile) + 0.3405 L-Leucyl-tRNA(Leu) + 0.5124 L-Lysine-tRNA (Lys) + 0.1019 L-Methionyl-tRNA (Met) + 0.1823 L-Phenylalanyl-tRNA(Phe) + 0.1085 L-Prolyl-tRNA(Pro) + 0.3055 L-Seryl-tRNA(Ser) + 0.2045 L-Threonyl-tRNA(Thr) + 0.02095 L-Tryptophanyl-tRNA(Trp) + 0.1379 L-Tyrosyl-tRNA(Tyr) + 0.203 L-Valyl-tRNA(Val) => protein  (cytosol)

64. dgl_prod8
   1 2 Diacyl sn glycerol dioctadec 11 enoyl n C181 => diacyl - phosphatidylglycerol (total)  (cytosol)

65. lipid aggregate reaction for biomass (lipid_biomass)
   0.2 acyl - phosphatidylglycerol (total) + 4 diacyl - phosphatidylglycerol (total) + 35 Phosphatidylcholine (total) + 18 Phosphatidylethanolamine (total) + 1.5 Phosphatidylglycerol (total) + 4.25 Phosphatidylinositol (total) + 0.519 holesterol + 14 Sphingomyelin (generic) + 1.5 triacylglycerols (total) => lipid  (cytosol)

66. dgl_prod5
   1 2 Diacyl sn glycerol dihexadecanoyl n C160 => diacyl - phosphatidylglycerol (total)  (cytosol)

67. dgl_prod2
   1 2 Diacyl sn glycerol didodecanoyl n C120 => diacyl - phosphatidylglycerol (total)  (cytosol)

68. dgl_prod6
   1 2 Diacyl sn glycerol dihexadec 9 enoyl n C161 => diacyl - phosphatidylglycerol (total)  (cytosol)

69. dgl_prod3
   1 2 Diacyl sn glycerol ditetradecanoyl n C140 => diacyl - phosphatidylglycerol (total)  (cytosol)

70. dgl_prod7
   1 2 Diacyl sn glycerol dioctadecanoyl n C180 => diacyl - phosphatidylglycerol (total)  (cytosol)

71. dgl_prod4
   1 2 Diacyl sn glycerol ditetradec 7 enoyl n C141 => diacyl - phosphatidylglycerol (total)  (cytosol)

72. dgl_prod1
   diacylglycerols (total) => diacyl - phosphatidylglycerol (total)  (cytosol)